Pathway: Histidine metabolism - Streptomyces sp. Go40/10
KEGG pathway stgo00340
Organism: Streptomyces sp. Go40/10 (Prokaryotes > Bacteria > Actinomycetota > Streptomyces)
Genes are placed on KEGG's reference pathway by orthology. The organism may not use every step.
Only part of this genome's gene assignments is listed here.
Class: Metabolism > Amino acid metabolism

[Histidine biosynthesis, PRPP => histidine (module M00026, complete in this genome)]
Step 1: 5-Phospho-alpha-D-ribose 1-diphosphate <=> 1-(5-Phospho-D-ribosyl)-ATP. 1-(5-Phospho-D-ribosyl)-ATP + Diphosphate <=> ATP + 5-Phospho-alpha-D-ribose 1-diphosphate (R01071, EC 2.4.2.17). Catalysed by ATP phosphoribosyltransferase: hisG (KBP30_33085).
Step 2: 1-(5-Phospho-D-ribosyl)-ATP => Phosphoribosyl-AMP. 1-(5-Phospho-D-ribosyl)-ATP + H2O <=> Phosphoribosyl-AMP + Diphosphate (R04035, EC 3.6.1.31). Catalysed by phosphoribosyl-ATP pyrophosphohydrolase: KBP30_33080.
Step 3: Phosphoribosyl-AMP => 5-(5-Phospho-D-ribosylaminoformimino)-1-(5-phosphoribosyl)-imidazole-4-carboxamide. Phosphoribosyl-AMP + H2O <=> 5-(5-Phospho-D-ribosylaminoformimino)-1-(5-phosphoribosyl)-imidazole-4-carboxamide (R04037, EC 3.5.4.19). Catalysed by phosphoribosyl-AMP cyclohydrolase: hisI (KBP30_29525).
Step 4: 5-(5-Phospho-D-ribosylaminoformimino)-1-(5-phosphoribosyl)-imidazole-4-carboxamide => N-(5'-Phospho-D-1'-ribulosylformimino)-5-amino-1-(5''-phospho-D-ribosyl)-4-imidazolecarboxamide. Reaction R04640.
Step 5: N-(5'-Phospho-D-1'-ribulosylformimino)-5-amino-1-(5''-phospho-D-ribosyl)-4-imidazolecarboxamide => D-erythro-1-(Imidazol-4-yl)glycerol 3-phosphate. N-(5'-Phospho-D-1'-ribulosylformimino)-5-amino-1-(5''-phospho-D-ribosyl)-4-imidazolecarboxamide + L-Glutamine <=> D-erythro-1-(Imidazol-4-yl)glycerol 3-phosphate + 1-(5'-Phosphoribosyl)-5-amino-4-imidazolecarboxamide + L-Glutamate (R04558, EC 4.3.2.10). Catalysed by imidazole glycerol-phosphate synthase subunit HisF: hisF (KBP30_29500); imidazole glycerol-phosphate synthase subunit HisH: hisH (KBP30_29485).
Step 6: D-erythro-1-(Imidazol-4-yl)glycerol 3-phosphate => 3-(Imidazol-4-yl)-2-oxopropyl phosphate. Reaction R03457.
Step 7: 3-(Imidazol-4-yl)-2-oxopropyl phosphate <=> L-Histidinol phosphate. L-Histidinol phosphate + 2-Oxoglutarate <=> 3-(Imidazol-4-yl)-2-oxopropyl phosphate + L-Glutamate (R03243, EC 2.6.1.9). Catalysed by histidinol-phosphate aminotransferase: KBP30_03725, hisC (KBP30_20580), KBP30_29470, cobC (KBP30_30805).
Step 8: L-Histidinol phosphate => L-Histidinol. Reaction R03013.
Step 9: L-Histidinol => L-Histidinal. L-Histidinol + NAD+ <=> L-Histidinal + NADH + H+ (R03012, EC 1.1.1.23). Catalysed by histidinol dehydrogenase: hisD (KBP30_29465).
Step 10: L-Histidinal => L-Histidine. L-Histidinal + H2O + NAD+ <=> L-Histidine + NADH + H+ (R01163, EC 1.1.1.23). Catalysed by histidinol dehydrogenase: hisD.

[Ergothioneine biosynthesis, bacteria, histidine => ergothioneine (module M01062, partly present)]
Step 1: L-Glutamate + L-Cysteine => gamma-L-Glutamyl-L-cysteine. Reaction R00894.
Step 2: New starting compound: L-Histidine => Hercynine. L-Histidine + 3 S-Adenosyl-L-methionine + H+ <=> Hercynine + 3 S-Adenosyl-L-homocysteine (R01169, EC 2.1.1.44). Catalysed by L-histidine Nalpha-methyltransferase: egtD (KBP30_06280).
Step 3: gamma-L-Glutamyl-L-cysteine + Hercynine => gamma-L-Glutamyl-S-(hercyn-2-yl)-L-cysteine S-oxide. Hercynine + gamma-L-Glutamyl-L-cysteine + Oxygen <=> gamma-L-Glutamyl-S-(hercyn-2-yl)-L-cysteine S-oxide + H2O (R11013, EC 1.14.99.50). Catalysed by gamma-glutamyl hercynylcysteine S-oxide synthase: egtB (KBP30_06270).
Step 4: gamma-L-Glutamyl-S-(hercyn-2-yl)-L-cysteine S-oxide => S-(Hercyn-2-yl)-L-cysteine S-oxide. gamma-L-Glutamyl-S-(hercyn-2-yl)-L-cysteine S-oxide + H2O <=> S-(Hercyn-2-yl)-L-cysteine S-oxide + L-Glutamate (R11021, EC 3.5.1.118). Catalysed by gamma-glutamyl hercynylcysteine S-oxide hydrolase: egtC (KBP30_06275).
Step 5: S-(Hercyn-2-yl)-L-cysteine S-oxide => Ergothioneine. Reaction R11023.

[Further reactions]
* 4-Imidazolone-5-propanoate => N-Formimino-L-glutamate. 4-Imidazolone-5-propanoate + H2O <=> N-Formimino-L-glutamate (R02288, EC 3.5.2.7). Catalysed by imidazolonepropionase: hutI (KBP30_24275).
* Imidazole-4-acetaldehyde => Imidazole-4-acetate. Imidazole-4-acetaldehyde + NAD+ + H2O <=> Imidazole-4-acetate + NADH + H+ (R04065, EC 1.2.1.3). Catalysed by aldehyde dehydrogenase (NAD+): KBP30_16475, KBP30_18920, KBP30_27865, KBP30_31565, KBP30_37115.

[Modules complete in this genome]
* Histidine biosynthesis, PRPP => histidine (M00026)
